# Two-component system - Paraburkholderia sp. DD10
KEGG pathway padd02020
Organism: Paraburkholderia sp. DD10 (Prokaryotes > Bacteria > Betaproteobacteria > Paraburkholderia)
Genes are placed on KEGG's reference pathway by orthology. The organism may not use every step.
Only part of this genome's gene assignments is listed here.
Class: Environmental Information Processing > Signal transduction

Interactions and regulation (reference wiring, genes placed by orthology):
  Orthophosphate is linked to phoR (relation type not given).
  glnK activates glnL.
  glnL activates ntrC by phosphorylation.
  Nitrogen is linked to glnL (relation type not given).

Genes:
  cydX (ACOCG7_32375): cytochrome bd-I ubiquinol oxidase subunit X [K00424; EC 7.1.1.7]
  ACOCG7_30065: CheR family methyltransferase [K00575; EC 2.1.1.80]
  ACOCG7_10865: glutaminase [K01425; EC 3.5.1.2]
  flgM (ACOCG7_29990): negative regulator of flagellin synthesis FlgM [K02398]
  motA (ACOCG7_30095): chemotaxis protein MotA [K02556]
  cheA (ACOCG7_30080): two-component system, chemotaxis family, sensor kinase CheA [K03407; EC 2.7.13.3]
  glnK (ACOCG7_16495): nitrogen regulatory protein P-II 1 [K04751]
  ACOCG7_25720: DegQ family serine endoprotease [K04771; EC 3.4.21.107]
  phoR (ACOCG7_25445): two-component system, OmpR family, phosphate regulon sensor histidine kinase PhoR [K07636; EC 2.7.13.3]
  glnL (ACOCG7_18155): two-component system, NtrC family, nitrogen regulation sensor histidine kinase GlnL [K07708; EC 2.7.13.3]
  ntrC (ACOCG7_18160): two-component system, NtrC family, nitrogen regulation response regulator GlnG [K07712]
  ddpX (ACOCG7_21900): zinc D-Ala-D-Ala dipeptidase [K08641; EC 3.4.13.22]
  gltK (ACOCG7_27935): glutamate/aspartate transport system permease protein [K10002]
  esaR (ACOCG7_31230): two-component system, NtrC family, nitrogen regulation response regulator NtrX [K13599]
